Drug metabolism - cytochrome P450 in Gardnerella vaginalis
Subsystem of 2702.191 (emmamglass/PATHGENN), a genome-scale metabolic model of Gardnerella vaginalis. It holds 4 reactions and 2 genes.
The model file names no subsystems; reactions are grouped by the subsystem or pathway that their identifiers have in BiGG, VMH, KEGG or MetaCyc, so a group may be only a fragment of its pathway.
Gene identifiers with a prefix, such as abs:AZOBR_p1130155, appear to be sequence matches in KEGG and can belong to other species.

reaction | equation | compartment | EC | gene rule | PMID
rxn11808_c: 4-Glutathionyl Cyclophosphamide Hydrolase | Aldophosphamide + GSH ⇌ 4-Glutathionyl cyclophosphamide + H2O | cytosol | 2.5.1.18 | abs:AZOBR_p1130155 | -
rxn11834_c: 2-phenyl-1,3-propanediol monocarbamate:NAD+ oxidoreductase | 2-Phenyl-1,3-propanediol monocarbamate + NAD ⇌ 3-Carbamoyl-2-phenylpropionaldehyde + NADH + H+ | cytosol | 1.1.1.1 | gvg:HMPREF0421_20841 | -
rxn11838_c: 4-hydroxy-5-phenyltetrahydro-1,3-oxazin-2-one:NAD+ oxidoreductase | 4-Hydroxy-5-phenyltetrahydro-1,3-oxazin-2-one + NAD → 5-Phenyl-1,3-oxazinane-2,4-dione + NADH + H+ | cytosol | 1.1.1.1 | gvg:HMPREF0421_20841 | -
rxn11809_c: alcophosphamide:NAD+ oxidoreductase | NADH + H+ + Aldophosphamide ⇌ Alcophosphamide + NAD | cytosol | 1.1.1.1 | gvg:HMPREF0421_20841 | -